# alpha-Linolenic acid metabolism - Xanthomonas sp. SI
KEGG pathway xai00592
Organism: Xanthomonas sp. SI (Prokaryotes > Bacteria > other Gammaproteobacteria > Xanthomonas)
Derived from the reference map by orthology, which does not show that the pathway is active here.
Only part of this genome's gene assignments is listed here.
Class: Metabolism > Lipid metabolism

[Reactions]
- 3-Oxo-OPC8-CoA => OPC6-CoA. OPC6-CoA + Acetyl-CoA <=> CoA + 3-Oxo-OPC8-CoA (R07891, EC 2.3.1.16). Catalysed by acetyl-CoA acyltransferase: fadA (HEP75_02505).
- 3-Oxo-OPC6-CoA => OPC4-CoA. OPC4-CoA + Acetyl-CoA <=> CoA + 3-Oxo-OPC6-CoA (R07895, EC 2.3.1.16). Catalysed by acetyl-CoA acyltransferase: fadA.
- 3-Oxo-OPC4-CoA => (+)-7-Isojasmonic acid CoA. (+)-7-Isojasmonic acid CoA + Acetyl-CoA <=> CoA + 3-Oxo-OPC4-CoA (R07899, EC 2.3.1.16). Catalysed by acetyl-CoA acyltransferase: fadA.
- Phosphatidylcholine => (9Z,12Z,15Z)-Octadecatrienoic acid. Phosphatidylcholine + H2O <=> 1-Acyl-sn-glycero-3-phosphocholine + (9Z,12Z,15Z)-Octadecatrienoic acid (R07859, EC 3.1.1.4). Catalysed by phospholipase A1/A2: HEP75_01812.
- Phosphatidylcholine => (9Z,12Z,15Z)-Octadecatrienoic acid. Phosphatidylcholine + H2O <=> 2-Acyl-sn-glycero-3-phosphocholine + (9Z,12Z,15Z)-Octadecatrienoic acid (R07860, EC 3.1.1.32). Catalysed by phospholipase A1/A2: HEP75_01812.
